# Cardiolipin Biosynthesis CL(14:0/20:4(5Z,8Z,11Z,14Z)/22:6(4Z,7Z,10Z,13Z,16Z,19Z)/20:4(5Z,8Z,11Z,14Z)) (SMP0202239)

Organism: Homo sapiens
Category: Metabolite Pathway / Metabolic

## Summary
Cardiolipin (CL) is an important component of the inner mitochondrial membrane where it constitutes about 20% of the total lipid composition. It is essential for the optimal function of numerous enzymes that are involved in mitochondrial energy metabolism (Wikipedia). Cardiolipin biosynthesis occurs mainly in the mitochondria, but there also exists an alternative synthesis route for CDP-diacylglycerol that takes place in the endoplasmic reticulum. This second route may supplement this pathway. All membrane-localized enzymes are coloured dark green in the image. First, dihydroxyacetone phosphate (or glycerone phosphate) from glycolysis is used by the cytosolic enzyme glycerol-3-phosphate dehydrogenase [NAD(+)] to synthesize sn-glycerol 3-phosphate. Second, the mitochondrial outer membrane enzyme glycerol-3-phosphate acyltransferase esterifies an acyl-group to the sn-1 position of sn-glycerol 3-phosphate to form 1-acyl-sn-glycerol 3-phosphate (lysophosphatidic acid or LPA). Third, the enzyme 1-acyl-sn-glycerol-3-phosphate acyltransferase converts LPA into phosphatidic acid (PA or 1,2-diacyl-sn-glycerol 3-phosphate) by esterifying an acyl-group to the sn-2 position of the glycerol backbone. PA is then transferred to the inner mitochondrial membrane to continue cardiolipin synthesis. Fourth, magnesium-dependent phosphatidate cytidylyltransferase catalyzes the conversion of PA into CDP-diacylglycerol. Fifth, CDP-diacylglycerol--glycerol-3-phosphate 3-phosphatidyltransferase synthesizes phosphatidylglycerophosphate (PGP). Sixth, phosphatidylglycerophosphatase and protein-tyrosine phosphatase dephosphorylates PGP to form phosphatidylglycerol (PG). Last, cardiolipin synthase catalyzes the synthesis of cardiolipin by transferring a phosphatidyl group from a second CDP-diacylglycerol to PG. It requires a divalent metal cation cofactor.

## Proteins
Glycerol-3-phosphate dehydrogenase [NAD(+)], cytoplasmic (GPD1, P21695); 1-Acyl-sn-glycerol-3-phosphate acyltransferase epsilon (AGPAT5, Q9NUQ2); Phosphatidate cytidylyltransferase 2 (CDS2, O95674); CDP-diacylglycerol--glycerol-3-phosphate 3-phosphatidyltransferase, mitochondrial (PGS1, Q32NB8); Phosphatidylglycerophosphatase and protein-tyrosine phosphatase 1 (PTPMT1, Q8WUK0); Cardiolipin synthase (CRLS1, Q9UJA2); Glycerol-3-phosphate acyltransferase

## Genes in the diagram
GPAM

## Metabolites
Arachidonyl-CoA; CDP-DG(14:0/20:4(5Z,8Z,11Z,14Z)); CDP-DG(22:6(4Z,7Z,10Z,13Z,16Z,19Z)/20:4(5Z,8Z,11Z,14Z)); Coenzyme A; Cytidine monophosphate; Cytidine triphosphate; Dihydroxyacetone phosphate; Glycerol 3-phosphate; Hydrogen Ion; LysoPA(14:0/0:0); NAD; NADH; PA(14:0/20:4(5Z,8Z,11Z,14Z)); PG(16:0/16:0); PGP(14:0/20:4(5Z,8Z,11Z,14Z)); Phosphate; Pyrophosphate; Tetradecanoyl-CoA ; Water

## Reactions among these elements
1. Dihydroxyacetone phosphate + NADH => Glycerol 3-phosphate + NAD; enzyme: Glycerol-3-phosphate dehydrogenase [NAD(+)], cytoplasmic (GPD1)
2. CDP-DG(14:0/20:4(5Z,8Z,11Z,14Z)) + Glycerol 3-phosphate => PGP(14:0/20:4(5Z,8Z,11Z,14Z)) + Cytidine monophosphate; enzyme: CDP-diacylglycerol--glycerol-3-phosphate 3-phosphatidyltransferase, mitochondrial
3. Tetradecanoyl-CoA  + Glycerol 3-phosphate => Coenzyme A + LysoPA(14:0/0:0); enzyme: Glycerol-3-phosphate acyltransferase (GPAM), glycerol-3-phosphate acyltransferase
4. LysoPA(14:0/0:0) + Arachidonyl-CoA => Coenzyme A + PA(14:0/20:4(5Z,8Z,11Z,14Z)); enzyme: 1-Acyl-sn-glycerol-3-phosphate acyltransferase epsilon

## References
PMID 16678169, PMID 21173190, PMID 22409430, PMID 16460752, PMID 24549054, PMID 7772607, PMID 14702039, PMID 17974005